KBase model GCF_000612685.1: Reactions with no subsystem (part 2 of 2)
Organism: Castellaniella defragrans 65Phen
228 reactions and 209 genes.

- NADPH + H+ + 8-methyl-3-oxo-decanoyl-ACP ⇌ NADP + 8-methyl-3-hydroxy-decanoyl-ACP in the cytosol. 8-methyl-3-oxo-decanoyl-ACP:NADP+ oxidoreductase (EC 1.1.1.0), encoded by BN940_RS06465 and BN940_RS13570 and BN940_RS14880 and BN940_RS05185 and BN940_RS13565 and BN940_RS12005 and BN940_RS15680 and BN940_RS06410 and BN940_RS06440 and BN940_RS11215 and BN940_RS06970 and BN940_RS01390 and BN940_RS05395.
- 8-methyl-3-hydroxy-decanoyl-ACP → H2O + 8-methyl-trans-dec-2-enoyl-ACP in the cytosol. 8-methyl-3-hydroxy-decanoyl-ACP hydro-lyase (EC 4.2.1.0), no gene assigned.
- NADH + H+ + 8-methyl-trans-dec-2-enoyl-ACP → NAD + 8-methyl-decanoyl-ACP in the cytosol. 8-methyl-trans-dec-2-enoyl-ACP:NAD+ oxidoreductase (A-specific) (EC 1.3.1.0), encoded by BN940_RS16990.
- Malonyl-acyl-carrierprotein- + 8-methyl-decanoyl-ACP → CO2 + ACP + 10-methyl-3-oxo-dodecanoyl-ACP in the cytosol. 8-methyl-decanoyl-ACP:malonyl-[acyl-carrier-protein] C-acyltransferase (decarboxylating) (EC 2.3.1.0), encoded by BN940_RS05175 and BN940_RS05195 and BN940_RS13005.
- NADPH + H+ + 10-methyl-3-oxo-dodecanoyl-ACP ⇌ NADP + 10-methyl-3-hydroxy-dodecanoyl-ACP in the cytosol. 10-methyl-3-oxo-dodecanoyl-ACP:NADP+ oxidoreductase (EC 1.1.1.0), encoded by BN940_RS06465 and BN940_RS13570 and BN940_RS05185 and BN940_RS14880 and BN940_RS13565 and BN940_RS12005 and BN940_RS15680 and BN940_RS06440 and BN940_RS06410 and BN940_RS11215 and BN940_RS06970 and BN940_RS01390 and BN940_RS05395.
- 10-methyl-3-hydroxy-dodecanoyl-ACP → H2O + 10-methyl-trans-dodec-2-enoyl-ACP in the cytosol. 10-methyl-3-hydroxy-dodecanoyl-ACP hydro-lyase (EC 4.2.1.0), no gene assigned.
- NADH + H+ + 10-methyl-trans-dodec-2-enoyl-ACP → NAD + 10-methyl-dodecanoyl-ACP in the cytosol. 10-methyl-trans-dodec-2-enoyl-ACP:NAD+ oxidoreductase (A-specific) (EC 1.3.1.0), encoded by BN940_RS16990.
- Malonyl-acyl-carrierprotein- + 10-methyl-dodecanoyl-ACP → CO2 + ACP + 12-methyl-3-oxo-tetra-decanoyl-ACP in the cytosol. 10-methyl-dodecanoyl-ACP:malonyl-[acyl-carrier-protein] C-acyltransferase (decarboxylating) (EC 2.3.1.0), encoded by BN940_RS05175 and BN940_RS05195 and BN940_RS13005.
- NADPH + H+ + 12-methyl-3-oxo-tetra-decanoyl-ACP ⇌ NADP + 12-methyl-3-hydroxy-tetra-decanoyl-ACP in the cytosol. 12-methyl-3-oxo-tetra-decanoyl-ACP:NADP+ oxidoreductase (EC 1.1.1.0), encoded by BN940_RS06465 and BN940_RS13570 and BN940_RS05185 and BN940_RS14880 and BN940_RS13565 and BN940_RS12005 and BN940_RS15680 and BN940_RS06440 and BN940_RS06410 and BN940_RS11215 and BN940_RS06970 and BN940_RS01390 and BN940_RS05395.
- 12-methyl-3-hydroxy-tetra-decanoyl-ACP → H2O + 12-methyl-trans-tetra-dec-2-enoyl-ACP in the cytosol. 12-methyl-3-hydroxy-tetra-decanoyl-ACP hydro-lyase (EC 4.2.1.0), no gene assigned.
- NADH + H+ + 12-methyl-trans-tetra-dec-2-enoyl-ACP → NAD + 12-methyl-tetra-decanoyl-ACP in the cytosol. 12-methyl-trans-tetra-dec-2-enoyl-ACP:NAD+ oxidoreductase (A-specific) (EC 1.3.1.0), encoded by BN940_RS16990.
- Malonyl-acyl-carrierprotein- + 12-methyl-tetra-decanoyl-ACP → CO2 + ACP + 14-methyl-3-oxo-hexa-decanoyl-ACP in the cytosol. 12-methyl-tetra-decanoyl-ACP:malonyl-[acyl-carrier-protein] C-acyltransferase (decarboxylating) (EC 2.3.1.0), encoded by BN940_RS05175 and BN940_RS05195 and BN940_RS13005.
- NADPH + H+ + 14-methyl-3-oxo-hexa-decanoyl-ACP ⇌ NADP + 14-methyl-3-hydroxy-hexa-decanoyl-ACP in the cytosol. 14-methyl-3-oxo-hexa-decanoyl-ACP:NADP+ oxidoreductase (EC 1.1.1.0), encoded by BN940_RS06465 and BN940_RS13570 and BN940_RS14880 and BN940_RS05185 and BN940_RS13565 and BN940_RS12005 and BN940_RS15680 and BN940_RS06440 and BN940_RS06410 and BN940_RS11215 and BN940_RS06970 and BN940_RS01390 and BN940_RS05395.
- 14-methyl-3-hydroxy-hexa-decanoyl-ACP → H2O + 14-methyl-trans-hexa-dec-2-enoyl-ACP in the cytosol. 14-methyl-3-hydroxy-hexa-decanoyl-ACP hydro-lyase (EC 4.2.1.0), no gene assigned.
- NADH + H+ + 14-methyl-trans-hexa-dec-2-enoyl-ACP → NAD + 14-methyl-hexa-decanoyl-ACP in the cytosol. 14-methyl-trans-hexa-dec-2-enoyl-ACP:NAD+ oxidoreductase (A-specific) (EC 1.3.1.0), encoded by BN940_RS16990.
- 24 CDPglycerol + Diglucosyl-1,2 diisohexadecanoylglycerol ⇌ 24 CMP + 24 H+ + Isohexadecanoyllipoteichoic acid (n=24), linked, unsubstituted in the cytosol. isohexadecanoyl-lipoteichoic acid synthesis (n=24), linked, unsubstituted (EC 2.7.8.12), encoded by BN940_RS10320.
- 24 UDP-N-acetylglucosamine + Isohexadecanoyllipoteichoic acid (n=24), linked, unsubstituted ⇌ 24 UDP + Isohexadecanoyllipoteichoic acid (n=24), linked, N-acetyl-D-glucosamine in the cytosol. isohexadecanoyl-lipoteichoic acid synthesis (n=24), linked, N-acetylglucosamine substituted (EC 2.7.8.-), encoded by BN940_RS15910.
- Citrate ⇌ Isocitrate in the cytosol. citrate hydroxymutase (EC 4.2.1.3), encoded by BN940_RS02505 and BN940_RS12705.
- → DNA replication in the cytosol. DNA replication, encoded by BN940_RS07815 and BN940_RS14645 and BN940_RS01845 and BN940_RS00880 and BN940_RS08105 and BN940_RS07820 and BN940_RS03435 and BN940_RS05005 and BN940_RS14615 and BN940_RS11900 and BN940_RS12310 and BN940_RS05515 and BN940_RS00875 and BN940_RS17465 and BN940_RS06855 and BN940_RS04995 and BN940_RS18060 and BN940_RS09665 and BN940_RS00885 and BN940_RS10935.
- Isopentenyldiphosphate + all-trans-Heptaprenyl diphosphate → PPi + H+ + Farnesylfarnesylgeraniol in the cytosol. rxn12008 (EC 2.5.1.-), encoded by BN940_RS03500.
- H2O + gly-asp-L ⇌ Glycine + L-Aspartate in the cytosol. aminopeptidase (EC 3.4.13.18), encoded by BN940_RS09505 or BN940_RS05260 or BN940_RS11755.
- H2O + Gly-Phe ⇌ Glycine + L-Phenylalanine in the cytosol. Gly-Phe aminopeptidase (EC 3.4.11.2), encoded by BN940_RS09505 or BN940_RS05260 or BN940_RS11755.
- H2O + L-alanylglycine ⇌ Glycine + L-Alanine in the cytosol. aminopeptidase (EC 3.4.13.18), encoded by BN940_RS09505 or BN940_RS05260 or BN940_RS11755.
- H2O + Gly-Tyr ⇌ Glycine + L-Tyrosine in the cytosol. Gly-Try aminopeptidase (EC 3.4.11.2), encoded by BN940_RS09505 or BN940_RS05260 or BN940_RS11755.
- H2O + Gly-Gln ⇌ Glycine + L-Glutamine in the cytosol. aminopeptidase (EC 3.4.13.18), encoded by BN940_RS09505 or BN940_RS05260 or BN940_RS11755.
- H2O + Gly-Cys ⇌ Glycine + L-Cysteine in the cytosol. Gly-Cys aminopeptidase (EC 3.4.11.2), encoded by BN940_RS09505 or BN940_RS05260 or BN940_RS11755.
- H2O + gly-glu-L ⇌ L-Glutamate + Glycine in the cytosol. methionyl aminopeptidase, encoded by BN940_RS09505 or BN940_RS05260 or BN940_RS11755.
- ATP + L-Glutamate + 10-Formyltetrahydrofolate → ADP + Phosphate + H+ + 10-Formyl-THF-L-glutamate in the cytosol. 10-Formyltetrahydrofolate:L-glutamate ligase (ADP-forming) (EC 6.3.2.12, 6.3.2.17), encoded by BN940_RS09475.
- H2O + ala-L-glu-L ⇌ L-Glutamate + L-Alanine in the cytosol. methionyl aminopeptidase, encoded by BN940_RS09505 or BN940_RS05260 or BN940_RS11755.
- 2-Oxoglutarate + 4-Hydroxy-L-glutamate ⇌ L-Glutamate + 4-Hydroxy-2-oxoglutarate in the cytosol. 4-Hydroxy-L-glutamate:2-oxoglutarate aminotransferase (EC 2.6.1.23), encoded by BN940_RS00815 and BN940_RS12560 and BN940_RS07750.
- L-Glutamate + H+ + L-3-Cyanoalanine → H2O + CO2 + gamma-Glutamyl-3-aminopropiononitrile in the cytosol. gamma-glutamyltranspeptidase family protein (EC 2.3.2.2), encoded by BN940_RS00540.
- H2O + 2 ATP + 2 L-Glutamine + Hydrogenobyrinate ⇌ 2 ADP + PPi + 2 L-Glutamate + H+ + Hydrogenobyrinate diamide in the cytosol. Hydrogenobyrinate  <=> Hydrogenobyrinate a,c diamide, encoded by BN940_RS17550.
- H2O + ala-L-Thr-L ⇌ L-Alanine + L-Threonine in the cytosol. methionyl aminopeptidase, encoded by BN940_RS09505 or BN940_RS05260 or BN940_RS11755.
- H2O + Ala-Gln ⇌ L-Alanine + L-Glutamine in the cytosol. aminopeptidase (EC 3.4.13.18), encoded by BN940_RS09505 or BN940_RS05260 or BN940_RS11755.
- H2O + ala-L-asp-L ⇌ L-Alanine + L-Aspartate in the cytosol. aminopeptidase (EC 3.4.13.18), encoded by BN940_RS09505 or BN940_RS05260 or BN940_RS11755.
- H2O + Ala-His ⇌ L-Alanine + L-Histidine in the cytosol. aminopeptidase (EC 3.4.13.18), encoded by BN940_RS09505 or BN940_RS05260 or BN940_RS11755.
- H2O + H+ + met-L-ala-L ⇌ L-Alanine + L-Methionine in the cytosol. methionyl aminopeptidase, encoded by BN940_RS09505 or BN940_RS05260 or BN940_RS11755.
- H2O + Gly-Met ⇌ Glycine + L-Methionine in the cytosol. aminopeptidase (EC 3.4.13.18), encoded by BN940_RS09505 or BN940_RS05260 or BN940_RS11755.
- H2O + Gly-Leu ⇌ Glycine + L-Leucine in the cytosol. Gly-Leu aminopeptidase (EC 3.4.11.2), encoded by BN940_RS09505 or BN940_RS05260 or BN940_RS11755.
- H2O + gly-asn-L ⇌ Glycine + L-Asparagine in the cytosol. methionyl aminopeptidase, encoded by BN940_RS09505 or BN940_RS05260 or BN940_RS11755.
- S-Adenosyl-homocysteine + H+ + 5-Methyltetrahydropteroyltri-L-glutamate ⇌ S-Adenosyl-L-methionine + Tetrahydropteroyltri-L-glutamate in the cytosol. Methyltransferase (EC 2.1.1.-), encoded by BN940_RS09145.
- NAD + TTP ⇌ NADP + H+ + dTDP in the cytosol. NAD kinase (dTTP) (EC 2.7.1.23), encoded by BN940_RS06330.
- H2O + gly-pro-L → Glycine + L-Proline in the cytosol. methionyl aminopeptidase, encoded by BN940_RS09505 or BN940_RS05260 or BN940_RS11755.
- O2 + 2 2-Methylbutyryl-CoA → 2 H2O + 2 Tiglyl-CoA in the cytosol. (S)-2-methylbutanoyl-CoA:oxygen 2,3-oxidoreductase (EC 1.3.99.2), encoded by BN940_RS00505 and BN940_RS13710 and BN940_RS14855 and BN940_RS10915 and BN940_RS13595 and BN940_RS13575.
- ATP + CoA + fa4 → PPi + AMP + fa4coa in the cytosol. FACOAL150(anteiso) (EC 6.2.1.3), encoded by BN940_RS13390 and BN940_RS14900 and BN940_RS13630 and BN940_RS03015 and BN940_RS00535.
- ATP + H2CO3 + AIR → ADP + Phosphate + H+ + 5'-Phosphoribosyl-4-carboxy-5-aminoimidazole in the cytosol. NCAIR synthetase and NCAIR mutase, encoded by BN940_RS14315 and BN940_RS14310.
- NADH + H+ + 14-methyl-trans-pentadec-2-enoyl-ACP → NAD + 14-methyl-pentadecanoyl-ACP in the cytosol. 14-methyl-trans-pentadec-2-enoyl-ACP:NAD+ oxidoreductase (A-specific) (EC 1.3.1.0), encoded by BN940_RS16990.
- H2O + AIR ⇌ 0.5 O2 + Phosphate + H+ + Glycolaldehyde + Toxopyrimidine in the cytosol. 4-amino-5-hydroxymethyl-2-methylpyrimidine synthetase, encoded by BN940_RS17285.
- 24 CDPglycerol + Diglucosyl-1,2 diisoheptadecanoylglycerol ⇌ 24 CMP + 24 H+ + Isoheptadecanoyllipoteichoic acid (n=24), linked, unsubstituted in the cytosol. isoheptadecanoyl-lipoteichoic acid synthesis (n=24), linked, unsubstituted (EC 2.7.8.12), encoded by BN940_RS10320.
- 24 UDP-N-acetylglucosamine + Isoheptadecanoyllipoteichoic acid (n=24), linked, unsubstituted ⇌ 24 UDP + Isoheptadecanoyllipoteichoic acid (n=24), linked, N-acetyl-D-glucosamine in the cytosol. isoheptadecanoyl-lipoteichoic acid synthesis (n=24), linked, N-acetylglucosamine substituted (EC 2.7.8.-), encoded by BN940_RS15910.
- Acetyl-CoA + Carboxybiotin-carboxyl-carrier protein → Malonyl-CoA + Holo-[carboxylase] in the cytosol. Acetyl-CoA:carbon-dioxide ligase (ADP-forming) (EC 6.4.1.2), encoded by BN940_RS05115 and BN940_RS04660.
- NADH + H+ + 10-methyl-trans-undec-2-enoyl-ACP → NAD + 10-methyl-undecanoyl-ACP in the cytosol. 10-methyl-trans-undec-2-enoyl-ACP:NAD+ oxidoreductase (A-specific) (EC 1.3.1.0), encoded by BN940_RS16990.
- Malonyl-acyl-carrierprotein- + 10-methyl-undecanoyl-ACP → CO2 + ACP + 12-methyl-3-oxo-tridecanoyl-ACP in the cytosol. 10-methyl-undecanoyl-ACP:malonyl-[acyl-carrier-protein] C-acyltransferase (decarboxylating) (EC 2.3.1.0), encoded by BN940_RS05175 and BN940_RS05195 and BN940_RS13005.
- NADPH + H+ + 12-methyl-3-oxo-tridecanoyl-ACP ⇌ NADP + 12-methyl-3-hydroxy-tridecanoyl-ACP in the cytosol. 12-methyl-3-oxo-tridecanoyl-ACP:NADP+ oxidoreductase (EC 1.1.1.0), encoded by BN940_RS06465 and BN940_RS13570 and BN940_RS14880 and BN940_RS05185 and BN940_RS13565 and BN940_RS12005 and BN940_RS15680 and BN940_RS06410 and BN940_RS06440 and BN940_RS11215 and BN940_RS06970 and BN940_RS01390 and BN940_RS05395.
- NADH + H+ + 6-methyl-trans-hept-2-enoyl-ACP → NAD + 6-methyl-heptanoyl-ACP in the cytosol. 6-methyl-trans-hept-2-enoyl-ACP:NAD+ oxidoreductase (A-specific) (EC 1.3.1.0), encoded by BN940_RS16990.
- Malonyl-acyl-carrierprotein- + 6-methyl-heptanoyl-ACP → CO2 + ACP + 8-methyl-3-oxo-nonanoyl-ACP in the cytosol. 6-methyl-heptanoyl-ACP:malonyl-[acyl-carrier-protein] C-acyltransferase (decarboxylating) (EC 2.3.1.0), encoded by BN940_RS05175 and BN940_RS05195 and BN940_RS13005.
- NADPH + H+ + 8-methyl-3-oxo-nonanoyl-ACP ⇌ NADP + 8-methyl-3-hydroxy-nonanoyl-ACP in the cytosol. 8-methyl-3-oxo-nonanoyl-ACP:NADP+ oxidoreductase (EC 1.1.1.0), encoded by BN940_RS06465 and BN940_RS13570 and BN940_RS14880 and BN940_RS05185 and BN940_RS13565 and BN940_RS12005 and BN940_RS15680 and BN940_RS06410 and BN940_RS06440 and BN940_RS11215 and BN940_RS06970 and BN940_RS01390 and BN940_RS05395.
- 24 CDPglycerol + Diglucosyl-1,2 distearoylglycerol ⇌ 24 CMP + 24 H+ + Stearoyllipoteichoic acid (n=24), linked, unsubstituted in the cytosol. stearoyl-lipoteichoic acid synthesis (n=24), linked, unsubstituted (EC 2.7.8.12), encoded by BN940_RS10320.
- 24 UDP-N-acetylglucosamine + Stearoyllipoteichoic acid (n=24), linked, unsubstituted ⇌ 24 UDP + Stearoyllipoteichoic acid (n=24), linked, N-acetyl-D-glucosamine in the cytosol. stearoyl-lipoteichoic acid synthesis (n=24), linked, N-acetylglucosamine substituted (EC 2.7.8.-), encoded by BN940_RS15910.
- H+ + dATP + GMP ⇌ GDP + dADP in the cytosol. guanylate kinase (GMP:dATP), encoded by BN940_RS08530.
- → RNA transcription in the cytosol. RNA transcription, encoded by BN940_RS00725 and BN940_RS00730 and BN940_RS18095 and BN940_RS00895 and BN940_RS11250 and BN940_RS08110 and BN940_RS00415 and BN940_RS12295 and BN940_RS02305.
- O2 + 4 H+ + 4 Cytochrome c2+ ⇌ 2 H2O + 4 Cytochrome c3+ in the cytosol. Ferrocytochrome-c:oxygen oxidoreductase (EC 1.7.2.1, 1.9.3.1), encoded by BN940_RS01985 or BN940_RS07060 or BN940_RS01980 or BN940_RS07055 or (BN940_RS15950 and BN940_RS07050) or (BN940_RS07045 and BN940_RS15955) or (BN940_RS13645 and BN940_RS01965).
- H2O + NAD + Aminoacetaldehyde → NADH + Glycine + 2 H+ in the cytosol. aldehyde dehydrogenase (aminoacetaldehyde, NAD), encoded by BN940_RS00645 and BN940_RS13705 and BN940_RS08120 and BN940_RS07660 and BN940_RS16640 and BN940_RS12520 and BN940_RS01300 and BN940_RS06640 and BN940_RS17585.
- H2O + Ala-Leu → L-Alanine + L-Leucine in the cytosol. aminopeptidase (EC 3.4.13.18), encoded by BN940_RS09505 or BN940_RS05260 or BN940_RS11755.
- 24 CDPglycerol + Diglucosyl-1,2 diisotetradecanoylglycerol ⇌ 24 CMP + 24 H+ + Isotetradecanoyllipoteichoic acid (n=24), linked, unsubstituted in the cytosol. isotetradecanoyl-lipoteichoic acid synthesis (n=24), linked, unsubstituted (EC 2.7.8.12), encoded by BN940_RS10320.
- 24 UDP-N-acetylglucosamine + Isotetradecanoyllipoteichoic acid (n=24), linked, unsubstituted ⇌ 24 UDP + Isotetradecanoyllipoteichoic acid (n=24), linked, N-acetyl-D-glucosamine in the cytosol. isotetradecanoyl-lipoteichoic acid synthesis (n=24), linked, N-acetylglucosamine substituted (EC 2.7.8.-), encoded by BN940_RS15910.
- ATP + CoA + fa12 → PPi + AMP + fa12coa in the cytosol. FACOAL170(anteiso) (EC 6.2.1.3), encoded by BN940_RS13390 and BN940_RS14900 and BN940_RS13630 and BN940_RS03015 and BN940_RS00535.
- O2 + 2-Octaprenyl-6-methoxyphenol → H2O + 2-Octaprenyl-6-methoxy-1,4-benzoquinone in the cytosol. 2-octaprenyl-6-methoxyphenol hydroxylase, encoded by BN940_RS14050.
- → Protein biosynthesis in the cytosol. Protein biosynthesis, encoded by BN940_RS04650 and BN940_RS11270 and BN940_RS17250 and BN940_RS00615 and BN940_RS00485 and BN940_RS00455 and BN940_RS17360 and BN940_RS00430 and BN940_RS06960 and BN940_RS00565 and BN940_RS17080 and BN940_RS00585 and BN940_RS05525 and BN940_RS06670 and BN940_RS12610 and BN940_RS01915 and BN940_RS00410 and BN940_RS13355 and BN940_RS00475 and BN940_RS14730 and BN940_RS10985 and BN940_RS05165 and BN940_RS05535 and BN940_RS00470 and BN940_RS00480 and BN940_RS00590 and BN940_RS00465 and BN940_RS17245 and BN940_RS00550 and BN940_RS00420 and BN940_RS00555 and BN940_RS08100 and BN940_RS00620 and BN940_RS12150 and BN940_RS17110 and BN940_RS09510 and BN940_RS00735 and BN940_RS03115 and BN940_RS00575 and BN940_RS17075 and BN940_RS04665 and BN940_RS00445 and BN940_RS15985 and BN940_RS17365 and BN940_RS00570 and BN940_RS17045 and BN940_RS05530 and BN940_RS00890 and BN940_RS15980 and BN940_RS00740 and BN940_RS08675 and BN940_RS00600 and BN940_RS08595 and BN940_RS11135 and BN940_RS00460 and BN940_RS01500 and BN940_RS12165 and BN940_RS00560 and BN940_RS11260 and BN940_RS08680 and BN940_RS00745 and BN940_RS00490 and BN940_RS05400 and BN940_RS08040 and BN940_RS08015 and BN940_RS05575 and BN940_RS12155 and BN940_RS17355 and BN940_RS10770 and BN940_RS00595 and BN940_RS08685 and BN940_RS00450 and BN940_RS00580 and BN940_RS08690 and BN940_RS00425.
- ALCTT ⇌ 2-Oxo-3-hydroxyisovalerate in the cytosol. 2-Acetolactate methylmutase (EC 5.4.99.3), encoded by BN940_RS13370.
- hexadecanoyl-acp + Malonyl-acyl-carrierprotein- → CO2 + ACP + 3-Oxooctodecanoyl-ACP in the cytosol. 3-Oxooctodecanoyl-ACP:malonyl-[acyl-carrier-protein] C-acyltransferase (decarboxylating) (EC 2.3.1.0), encoded by BN940_RS05175 and BN940_RS05195 and BN940_RS13005.
- NADPH + H+ + 3-Oxooctodecanoyl-ACP ⇌ NADP + 3-Hydroxyoctodecanoyl-ACP in the cytosol. 3-Hydroxyoctodecanoyl-ACP:NADP+ oxidoreductase (EC 1.1.1.0), encoded by BN940_RS06465 and BN940_RS13570 and BN940_RS14880 and BN940_RS05185 and BN940_RS13565 and BN940_RS12005 and BN940_RS15680 and BN940_RS06410 and BN940_RS06440 and BN940_RS11215 and BN940_RS06970 and BN940_RS01390 and BN940_RS05395.
- H2O + 5-Hydroxyisourate → CO2 + H+ + (R)-Allantoin in the cytosol. rxn04132, no gene assigned.
- 24 CDPglycerol + Diglucosyl-1,2 dianteisopentadecanoylglycerol ⇌ 24 CMP + 24 H+ + Anteisopentadecanoyllipoteichoic acid (n=24), linked, unsubstituted in the cytosol. anteisopentadecanoyl-lipoteichoic acid synthesis (n=24), linked, unsubstituted (EC 2.7.8.12), encoded by BN940_RS10320.
- 24 UDP-N-acetylglucosamine + Anteisopentadecanoyllipoteichoic acid (n=24), linked, unsubstituted ⇌ 24 UDP + Anteisopentadecanoyllipoteichoic acid (n=24), linked, N-acetyl-D-glucosamine in the cytosol. anteisopentadecanoyl-lipoteichoic acid synthesis (n=24), linked, N-acetylglucosamine substituted (EC 2.7.8.-), encoded by BN940_RS15910.
- 24 CDPglycerol + Diglucosyl-1,2 dianteisoheptadecanoylglycerol ⇌ 24 CMP + 24 H+ + Anteisoheptadecanoyllipoteichoic acid (n=24), linked, unsubstituted in the cytosol. anteisoheptadecanoyl-lipoteichoic acid synthesis (n=24), linked, unsubstituted (EC 2.7.8.12), encoded by BN940_RS10320.
- 24 UDP-N-acetylglucosamine + Anteisoheptadecanoyllipoteichoic acid (n=24), linked, unsubstituted ⇌ 24 UDP + Anteisoheptadecanoyllipoteichoic acid (n=24), linked, N-acetyl-D-glucosamine in the cytosol. anteisoheptadecanoyl-lipoteichoic acid synthesis (n=24), linked, N-acetylglucosamine substituted (EC 2.7.8.-), encoded by BN940_RS15910.
- ATP + CoA + fa1 → PPi + AMP + fa1coa in the cytosol. FACOAL140(ISO) (EC 6.2.1.3), encoded by BN940_RS13390 and BN940_RS14900 and BN940_RS03015 and BN940_RS13630 and BN940_RS00535.
- Quinol + 2 NO ⇌ H2O + Chinone + Nitrous oxide in the cytosol. Nitrous-oxide:(acceptor) oxidoreductase (NO-forming) (EC 1.7.99.7), encoded by BN940_RS11625.
- NADH + H+ + Nitrous oxide → H2O + NAD + N2 in the cytosol. Nitrogen:(NAD) oxidoreductase (N2O-forming) (EC 1.7.99.6), encoded by BN940_RS12775.
- NADH + H+ + 4-methyl-trans-pent-2-enoyl-ACP → NAD + 4-methyl-pentanoyl-ACP in the cytosol. 4-methyl-trans-pent-2-enoyl-ACP:NAD+ oxidoreductase (A-specific) (EC 1.3.1.0), encoded by BN940_RS16990.
- Malonyl-acyl-carrierprotein- + 4-methyl-pentanoyl-ACP → CO2 + ACP + 6-methyl-3-oxo-heptanoyl-ACP in the cytosol. 4-methyl-pentanoyl-ACP:malonyl-[acyl-carrier-protein] C-acyltransferase (decarboxylating) (EC 2.3.1.0), encoded by BN940_RS05175 and BN940_RS05195 and BN940_RS13005.
- NADPH + H+ + 6-methyl-3-oxo-heptanoyl-ACP ⇌ NADP + 6-methyl-3-hydroxy-heptanoyl-ACP in the cytosol. 6-methyl-3-oxo-heptanoyl-ACP:NADP+ oxidoreductase (EC 1.1.1.0), encoded by BN940_RS06465 and BN940_RS13570 and BN940_RS05185 and BN940_RS14880 and BN940_RS13565 and BN940_RS12005 and BN940_RS15680 and BN940_RS06410 and BN940_RS06440 and BN940_RS11215 and BN940_RS06970 and BN940_RS01390 and BN940_RS05395.
- NADH + H+ + 12-methyl-trans-tridec-2-enoyl-ACP → NAD + 12-methyl-tridecanoyl-ACP in the cytosol. 12-methyl-trans-tridec-2-enoyl-ACP:NAD+ oxidoreductase (A-specific) (EC 1.3.1.0), encoded by BN940_RS16990.
- Malonyl-acyl-carrierprotein- + 12-methyl-tridecanoyl-ACP → CO2 + ACP + 14-methyl-3-oxo-pentadecanoyl-ACP in the cytosol. 12-methyl-tridecanoyl-ACP:malonyl-[acyl-carrier-protein] C-acyltransferase (decarboxylating) (EC 2.3.1.0), encoded by BN940_RS05175 and BN940_RS05195 and BN940_RS13005.
- NADPH + H+ + 14-methyl-3-oxo-pentadecanoyl-ACP ⇌ NADP + 14-methyl-3-hydroxy-pentadecanoyl-ACP in the cytosol. 14-methyl-3-oxo-pentadecanoyl-ACP:NADP+ oxidoreductase (EC 1.1.1.0), encoded by BN940_RS06465 and BN940_RS13570 and BN940_RS05185 and BN940_RS14880 and BN940_RS13565 and BN940_RS12005 and BN940_RS15680 and BN940_RS06410 and BN940_RS06440 and BN940_RS11215 and BN940_RS06970 and BN940_RS01390 and BN940_RS05395.
- H2O + Glycerone-phosphate → Phosphate + Glycerone in the cytosol. Glycerone phosphate phosphohydrolase (alkaline optimum) (EC 3.1.3.1, 3.1.3.2), encoded by BN940_RS00020 and BN940_RS17870.
- H+ + Glycerol-3-phosphate + Palmitoyl-CoA → CoA + 1-hexadecanoyl-sn-glycerol 3-phosphate in the cytosol. glycerol-3-phosphate: acyl-coa acyltransferase (16:0) (EC 2.3.1.15), encoded by BN940_RS08425 and BN940_RS05170.
- Palmitoyl-CoA + 1-hexadecanoyl-sn-glycerol 3-phosphate → CoA + 1,2-dihexadecanoyl-sn-glycerol 3-phosphate in the cytosol. palmitoyl-1-acylglycerol-3-phosphate O-acyltransferase (EC 2.3.1.51), encoded by BN940_RS15995 and BN940_RS17200.
- ATP + CoA + fa11 → PPi + AMP + fa11coa in the cytosol. FACOAL170(ISO) (EC 6.2.1.3), encoded by BN940_RS13390 and BN940_RS14900 and BN940_RS03015 and BN940_RS13630 and BN940_RS00535.
- 24 CDPglycerol + Diglucosyl-1,2 diisopentadecanoylglycerol ⇌ 24 CMP + 24 H+ + Isopentadecanoyllipoteichoic acid (n=24), linked, unsubstituted in the cytosol. isopentadecanoyl-lipoteichoic acid synthesis (n=24), linked, unsubstituted (EC 2.7.8.12), encoded by BN940_RS10320.
- 24 UDP-N-acetylglucosamine + Isopentadecanoyllipoteichoic acid (n=24), linked, unsubstituted ⇌ 24 UDP + Isopentadecanoyllipoteichoic acid (n=24), linked, N-acetyl-D-glucosamine in the cytosol. isopentadecanoyl-lipoteichoic acid synthesis (n=24), linked, N-acetylglucosamine substituted (EC 2.7.8.-), encoded by BN940_RS15910.
- D-glucose-6-phosphate ⇌ D-fructose-6-phosphate in the cytosol. D-glucose-6-phosphate aldose-ketose-isomerase (EC 5.3.1.9), encoded by BN940_RS13035 and BN940_RS00160.
- ATP + CoA + fa3 → PPi + AMP + fa3coa in the cytosol. FACOAL150(ISO) (EC 6.2.1.3), encoded by BN940_RS13390 and BN940_RS14900 and BN940_RS03015 and BN940_RS13630 and BN940_RS00535.
- NAD + Dihydrolipoamide ⇌ NADH + H+ + Lipoamide in the cytosol. Dihydrolipoamide:NAD+ oxidoreductase (EC 1.8.1.4), encoded by BN940_RS10655 or BN940_RS09430 or BN940_RS12620 or (BN940_RS06455 and BN940_RS09470).
- NADH + H+ + 8-methyl-trans-non-2-enoyl-ACP → NAD + 8-methyl-nonanoyl-ACP in the cytosol. 8-methyl-trans-non-2-enoyl-ACP:NAD+ oxidoreductase (A-specific) (EC 1.3.1.0), encoded by BN940_RS16990.
- Malonyl-acyl-carrierprotein- + 8-methyl-nonanoyl-ACP → CO2 + ACP + 10-methyl-3-oxo-undecanoyl-ACP in the cytosol. 8-methyl-nonanoyl-ACP:malonyl-[acyl-carrier-protein] C-acyltransferase (decarboxylating) (EC 2.3.1.0), encoded by BN940_RS05175 and BN940_RS05195 and BN940_RS13005.
- NADPH + H+ + 10-methyl-3-oxo-undecanoyl-ACP ⇌ NADP + 10-methyl-3-hydroxy-undecanoyl-ACP in the cytosol. 10-methyl-3-oxo-undecanoyl-ACP:NADP+ oxidoreductase (EC 1.1.1.0), encoded by BN940_RS06465 and BN940_RS13570 and BN940_RS14880 and BN940_RS05185 and BN940_RS13565 and BN940_RS12005 and BN940_RS15680 and BN940_RS06440 and BN940_RS06410 and BN940_RS11215 and BN940_RS06970 and BN940_RS01390 and BN940_RS05395.
- 24 CDPglycerol + Diglucosyl-1,2 dimyristoylglycerol ⇌ 24 CMP + 24 H+ + Myristoyllipoteichoic acid (n=24), linked, unsubstituted in the cytosol. myristoyl-lipoteichoic acid synthesis (n=24), linked, unsubstituted (EC 2.7.8.12), encoded by BN940_RS10320.
- 24 UDP-N-acetylglucosamine + Myristoyllipoteichoic acid (n=24), linked, unsubstituted ⇌ 24 UDP + Myristoyllipoteichoic acid (n=24), linked, N-acetyl-D-glucosamine in the cytosol. myristoyl-lipoteichoic acid synthesis (n=24), linked, N-acetylglucosamine substituted (EC 2.7.8.-), encoded by BN940_RS15910.
- 45 CDPglycerol + N-Acetyl-beta-D-mannosaminyl-1,4-N-acetyl-D- glucosaminyldiphosphoundecaprenol ⇌ 45 CMP + 45 H+ + Prenol-45n teichoic acid in the cytosol. CDP-glycerol:poly(glycerophosphate) glycerophosphotransferase (EC 2.7.8.12), encoded by BN940_RS10320.
- H2O + 5-Hydroxyisourate → CO2 + H+ + Allantoin in the cytosol. rxn04133, no gene assigned.
- 24 CDPglycerol + Diglucosyl-1,2 dipalmitoylglycerol ⇌ 24 CMP + 24 H+ + Palmitoyllipoteichoic acid (n=24), linked, unsubstituted in the cytosol. palmitoyl-lipoteichoic acid synthesis (n=24), linked, unsubstituted (EC 2.7.8.12), encoded by BN940_RS10320.
- 24 UDP-N-acetylglucosamine + Palmitoyllipoteichoic acid (n=24), linked, unsubstituted ⇌ 24 UDP + Palmitoyllipoteichoic acid (n=24), linked, N-acetyl-D-glucosamine in the cytosol. palmitoyl-lipoteichoic acid synthesis (n=24), linked, N-acetylglucosamine substituted (EC 2.7.8.-), encoded by BN940_RS15910.
- NADP + Protein dithiol ⇌ NADPH + H+ + Protein disulfide in the cytosol. protein-dithiol:NADP+ oxidoreductase (EC 1.8.1.8), encoded by BN940_RS00400.
- H2O + Cystathionine → NH3 + Pyruvate + Homocysteine in the cytosol. Cystathionine L-homocysteine-lyase (deaminating) (EC 4.4.1.8), encoded by BN940_RS01475.
- TPP + ALCTT ⇌ Pyruvate + 2-Hydroxyethyl-ThPP in the cytosol. 2-Acetolactate pyruvate-lyase (carboxylating) (EC 2.2.1.6), encoded by BN940_RS13375 and BN940_RS01290 and BN940_RS13380.
- 2-Oxobutyrate + 2-Hydroxyethyl-ThPP ⇌ TPP + 2-Aceto-2-hydroxybutanoate in the cytosol. (S)-2-Aceto-2-hydroxybutanoate pyruvate-lyase (carboxylating) (EC 2.2.1.6), encoded by BN940_RS13375 and BN940_RS01290 and BN940_RS13380.
- NADH + H+ + trans-Octodec-2-enoyl-ACP → NAD + Octodecanoyl-ACP in the cytosol. trans-Octodec-2-enoyl-ACP:NAD+ oxidoreductase (A-specific) (EC 1.3.1.0), encoded by BN940_RS16990.
- O2 + 2 Isobutyryl-CoA → 2 H2O + 2 Methacrylyl-CoA in the cytosol. 2-Methylpropanoyl-CoA:oxygen 2,3-oxidoreductase (EC 1.3.99.2), encoded by BN940_RS00505 and BN940_RS13710 and BN940_RS14855 and BN940_RS10915 and BN940_RS13595 and BN940_RS13575.
- H2O + Methanamine → NH3 + Formaldehyde + 2 H+ in the cytosol. Methylamine:(acceptor) oxidoreductase (deaminating) (EC 1.4.99.3), encoded by BN940_RS16925 or BN940_RS16910.
- H2O + Adenosine 3-5-bisphosphate → Phosphate + AMP in the cytosol. Adenosine 3',5'-bisphosphate 3'-phosphohydrolase (EC 3.1.3.7), no gene assigned.
- 2-Oxoglutarate + H+ + Isochorismate → CO2 + Pyruvate + SHCHC in the cytosol. menaquinone biosynthesis protein-related (EC 2.5.1.64, 4.1.1.71, 4.1.3.-), no gene assigned.
- H+ + 5-Methylthioadenosine + L-Homoserine → H2O + S-Adenosyl-L-methionine in the cytosol. S-Adenosyl-L-methionine hydrolase (EC 3.3.1.2), no gene assigned.
- H2O + trdox + Peptide-L-methionine ⇌ trdrd + Peptide-L-methionine (R)-S-oxide in the cytosol. peptide-methionine:thioredoxin-disulfide S-oxidoreductase (EC 1.8.4.12), encoded by BN940_RS05025.
- H2O2 + trdrd → 2 H2O + trdox in the cytosol. hydrogen peroxide reductase (thioredoxin) (EC 1.11.1.-), encoded by BN940_RS07810 and BN940_RS08410.